# Dioxin degradation - Arthrobacter sp. 7749
KEGG pathway artq00621
Organism: Arthrobacter sp. 7749 (Prokaryotes > Bacteria > Actinomycetota > Arthrobacter)
Derived from the reference map by orthology, which does not show that the pathway is active here.
Class: Metabolism > Xenobiotics biodegradation and metabolism

[Reactions]
2-Hydroxy-2,4-pentadienoate => 4-Hydroxy-2-oxopentanoate. 2-Hydroxy-2,4-pentadienoate + H2O <=> 4-Hydroxy-2-oxopentanoate (R02601, EC 4.2.1.80). Catalysed by 2-keto-4-pentenoate hydratase: CGQ24_01980, CGQ24_03845.
4-Hydroxy-2-oxopentanoate => Pyruvate + Acetaldehyde. Acetaldehyde + Pyruvate <=> 4-Hydroxy-2-oxopentanoate (R00750, EC 4.1.3.39). Catalysed by 4-hydroxy 2-oxovalerate aldolase: dmpG (CGQ24_03835).
Acetaldehyde => Acetyl-CoA. Acetaldehyde + CoA + NAD+ <=> Acetyl-CoA + NADH + H+ (R00228, EC 1.2.1.10). Catalysed by acetaldehyde dehydrogenase: CGQ24_03840.
2-Hydroxymuconate <=> gamma-Oxalocrotonate (R03966, EC 5.3.2.6). Catalysed by 4-oxalocrotonate tautomerase: CGQ24_18100.
